1295140.4 (emmamglass/Bacterial_Pathogens_GENRE_Database): Glycerophospholipid metabolism
Organism: Haemophilus influenzae CGSHiCZ412602
10 reactions and 14 genes.
The model file names no subsystems; reactions are grouped by the subsystem or pathway that their identifiers have in BiGG, VMH, KEGG or MetaCyc, so a group may be only a fragment of its pathway.
The model names genes by KEGG entries, such as hia:H733_0578. These are probably homologs, not this organism's own genes.

- Glycerophosphoethanolamine + H2O -> Aminoethanol + H+ + Glycerol-3-phosphate in the cytosol. Glycerophosphodiester phosphodiesterase (Glycerophosphoethanolamine) (EC 3.1.4.2, 3.1.4.46), encoded by hia:H733_0578 or hil:HICON_08010.
- FAD + Glycerol-3-phosphate <-> Glycerone-phosphate + FADH2 in the cytosol. RXN-6841 (EC 1.1.5.3, 1.1.99.5), encoded by hia:H733_0572 or hia:H733_0571 or hia:H733_0573.
- NAD + Glycerol-3-phosphate <-> NADH + H+ + Glycerone-phosphate in the cytosol. 1.1.1.8-RXN (EC 1.1.1.94), encoded by hin:HI0605.
- NADP + Glycerol-3-phosphate <-> NADPH + H+ + Glycerone-phosphate in the cytosol. Glycerol-3-Phosphate Dehydrogenase (Nad(P)+)-(Nadp) (EC 1.1.1.94), encoded by hin:HI0605.
- Glycerol-3-phosphate + CDP-diacylglycerol <-> CMP + H+ + Phosphatidylglycerophosphate in the cytosol. CDPdiacylglycerol:sn-glycerol-3-phosphate 3-phosphatidyltransferase (EC 2.7.8.5), encoded by hia:H733_0009.
- Phosphatidylglycerophosphate + H2O <-> Phosphate + Phosphatidylglycerol in the cytosol. Phosphatidylglycerophosphate phosphohydrolase (EC 3.1.3.27), encoded by hia:H733_0933 or hia:H733_0099.
- 2 Phosphatidylglycerol <-> Cardiolipin + Glycerol in the cytosol. cardiolipin synthase (EC 2.7.8.-), encoded by xph:XppCFBP6546_13635.
- Glycerophosphocholine + H2O -> Choline + H+ + Glycerol-3-phosphate in the cytosol. Sn-Glycero-3-Phosphocholine Glycerophosphohydrolase (EC 3.1.4.2, 3.1.4.46), encoded by hia:H733_0578 or hil:HICON_08010.
- CTP + 1,2-diacyl-sn-glycerol 3-phosphate <-> PPi + CDP-diacylglycerol in the cytosol. CTP:phosphatidate cytidyltransferase (EC 2.7.7.41), encoded by hia:H733_1525.
- H+ + ps_BS <-> Phosphatidylethanolamine + CO2 in the cytosol. Phsophatidyl-L-serine carboxy-lyase (EC 4.1.1.65), encoded by lwl:FHG68_12300 or hia:H733_0046 or lst:LSS_02669.